Recon205_20150128 (opencobra/cobratoolbox): genome-scale metabolic model of Homo sapiens
File Recon205_20150128.mat in the GitHub repository opencobra/cobratoolbox.
The file attaches 20 equations to neighbouring reactions; they are shown with the reactions that they have in BiGG.

The model has 9056 reactions, 5863 metabolites and 2156 genes. Metabolites by compartment: cytosol 2177, extracellular space 1163, mitochondrion 752, endoplasmic reticulum 563, peroxisome 425, Golgi apparatus 316, lysosome 302, nucleus 165.

Subsystems (reactions, genes):
- Transport, extracellular: 2071, 271
- Exchange/demand reaction: 1196, 18
- Fatty acid oxidation: 851, 88
- Transport, mitochondrial: 310, 33
- Eicosanoid metabolism: 257, 93
- Peptide metabolism: 243, 0
- Nucleotide interconversion: 177, 118
- Unassigned: 169, 96
- Transport, endoplasmic reticular: 161, 10
- Bile acid synthesis: 142, 47
- Reactions with no subsystem: 136, 0
- Transport, peroxisomal: 127, 10
- Fatty acid synthesis: 126, 24
- Tyrosine metabolism: 121, 61
- Cholesterol metabolism: 117, 31
- Glycerophospholipid metabolism: 111, 82
- N-glycan synthesis: 108, 36
- Transport, lysosomal: 107, 29
- Miscellaneous: 88, 74
- Sphingolipid metabolism: 83, 50
- Vitamin A metabolism: 80, 32
- Transport, golgi apparatus: 78, 12
- Steroid metabolism: 77, 43
- Keratan sulfate degradation: 75, 11
- Exchange and demand reactions: 75, 0
- Arachidonic acid metabolism: 73, 47
- Tryptophan metabolism: 70, 51
- Urea cycle: 69, 26
- Transport, nuclear: 65, 0
- Inositol phosphate metabolism: 64, 60
- Phosphatidylinositol phosphate metabolism: 60, 40
- Keratan sulfate synthesis: 59, 21
- Folate metabolism: 58, 14
- Androgen and estrogen synthesis and metabolism: 56, 34
- Sink: 54, 0
- R group synthesis: 50, 0
- Blood group synthesis: 46, 11
- Chondroitin synthesis: 45, 41
- Chondroitin sulfate degradation: 44, 10
- Valine, leucine, and isoleucine metabolism: 42, 37
- Arginine and Proline Metabolism: 40, 35
- Pentose phosphate pathway: 40, 22
- Glycolysis/gluconeogenesis: 40, 79
- Methionine and cysteine metabolism: 39, 32
- Glycine, serine, alanine and threonine metabolism: 38, 26
- Purine catabolism: 38, 32
- Pyrimidine catabolism: 35, 29
- Starch and sucrose metabolism: 33, 28
- Pyruvate metabolism: 32, 40
- Aminosugar metabolism: 31, 30
- Vitamin D metabolism: 29, 3
- Lysine metabolism: 29, 32
- Tetrahydrobiopterin metabolism: 27, 15
- Fructose and mannose metabolism: 27, 31
- Heparan sulfate degradation: 27, 6
- Xenobiotics metabolism: 25, 28
- Vitamin E metabolism: 24, 3
- Linoleate metabolism: 24, 17
- NAD metabolism: 23, 22
- Citric acid cycle: 20, 28
- CoA synthesis: 20, 11
- Pyrimidine synthesis: 19, 15
- Histidine metabolism: 18, 23
- Transport, intracellular: 17, 0
- N-glycan degradation: 16, 15
- Selenoamino acid metabolism: 16, 22
- Alanine and aspartate metabolism: 16, 15
- Glutathione metabolism: 16, 25
- Vitamin C metabolism: 16, 13
- Cytochrome metabolism: 15, 16
- O-glycan synthesis: 15, 23
- Glutamate metabolism: 15, 20
- Glyoxylate and dicarboxylate metabolism: 15, 30
- Ubiquinone synthesis: 14, 4
- Heme synthesis: 14, 8
- Triacylglycerol synthesis: 14, 29
- Glycosphingolipid metabolism: 14, 5
- Propanoate metabolism: 13, 22
- Purine synthesis: 13, 6
- Phenylalanine metabolism: 13, 14
- beta-Alanine metabolism: 12, 22
- Biotin metabolism: 12, 2
- Galactose metabolism: 12, 19
- Dietary fiber binding: 12, 0
- Vitamin B6 metabolism: 11, 4
- Oxidative phosphorylation: 10, 101
- Limonene and pinene degradation: 9, 15
- Taurine and hypotaurine metabolism: 8, 6
- C5-branched dibasic acid metabolism: 8, 3
- Demand: 8, 0
- Vitamin B2 metabolism: 7, 9
- ROS detoxification: 7, 4
- CoA catabolism: 6, 11
- Thiamine metabolism: 6, 2
- Squalene and cholesterol synthesis: 6, 7
- fatty acid oxidation: 6, 1
- Alkaloid synthesis: 5, 5
- Nucleotide sugar metabolism: 5, 2
- Hyaluronan metabolism: 5, 7
- Butanoate metabolism: 3, 9
- Nucleotide salvage pathway: 3, 2
- Heme degradation: 3, 5
- Vitamin B12 metabolism: 3, 1
- D-alanine metabolism: 3, 3
- Cysteine Metabolism: 3, 4
- Stilbene, coumarine and lignin synthesis: 2, 2
- Lipoate metabolism: 2, 0
- prostaglandin metabolism: 1, 1
- hormone metabolism: 1, 1
- Prostaglandin metabolism: 1, 0
- isoleucine metabolism: 1, 0
- Leucine metabolism: 1, 0
- phenylalanine metabolism: 1, 0
- Homoserine metabolism: 1, 0
- NAD Metabolism: 1, 1

Biomass reaction Generic human biomass reaction: 20.6508 Water [cytosol] + 20.7045 ATP [cytosol] + 0.385872 L-glutamate(1-) [cytosol] + 0.352607 L-aspartate(1-) [cytosol] + 0.036117 GTP [cytosol] + 0.279425 L-asparagine [cytosol] + 0.505626 L-alanine [cytosol] + 0.046571 L-cysteine [cytosol] + 0.325996 L-glutamine [cytosol] + 0.538891 Glycine [cytosol] + 0.392525 L-serine [cytosol] + 0.31269 L-threonine [cytosol] + 0.592114 L-lysinium(1+) [cytosol] + 0.35926 L-argininium(1+) [cytosol] + 0.153018 L-methionine [cytosol] + 0.023315 1-phosphatidyl-1D-myo-inositol(1-) [cytosol] + 0.039036 CTP [cytosol] + 0.154463 Phosphatidylcholine [cytosol] + 0.055374 phosphatidylethanolamine [cytosol] + 0.020401 cholesterol [cytosol] + 0.002914 phosphatidylglycerol(1-) [cytosol] + 0.011658 cardiolipin [cytosol] + 0.053446 UTP [cytosol] + 0.009898 dGTP [nucleus] + 0.009442 dCTP [nucleus] + 0.013183 dATP [nucleus] + 0.013091 dTTP [nucleus] + 0.275194 D-Glucose 6-phosphate [cytosol] + 0.126406 L-histidine [cytosol] + 0.159671 L-tyrosine [cytosol] + 0.286078 L-isoleucine [cytosol] + 0.545544 L-leucine [cytosol] + 0.013306 L-tryptophan [cytosol] + 0.259466 L-phenylalanine [cytosol] + 0.412484 L-proline [cytosol] + 0.005829 phosphatidylserine [cytosol] + 0.017486 sphingomyelin betaine [cytosol] + 0.352607 L-valine [cytosol] => 20.6508 ADP [cytosol] + 20.6508 proton [cytosol] + 20.6508 hydrogenphosphate [cytosol]

Biomass reaction biomass_maintenance: 20.6508 Water + 20.7045 ATP + 0.38587 L-glutamate(1-) + 0.35261 L-aspartate(1-) + 0.036117 GTP + 0.27942 L-asparagine + 0.50563 L-alanine + 0.046571 L-cysteine + 0.326 L-glutamine + 0.53889 Glycine + 0.39253 L-serine + 0.31269 L-threonine + 0.59211 L-lysinium(1+) + 0.35926 L-argininium(1+) + 0.15302 L-methionine + 0.023315 1-phosphatidyl-1D-myo-inositol(1-) + 0.039036 CTP + 0.15446 Phosphatidylcholine + 0.055374 phosphatidylethanolamine + 0.020401 cholesterol + 0.002914 phosphatidylglycerol(1-) + 0.011658 cardiolipin + 0.053446 UTP + 0.27519 D-Glucose 6-phosphate + 0.12641 L-histidine + 0.15967 L-tyrosine + 0.28608 L-isoleucine + 0.54554 L-leucine + 0.013306 L-tryptophan + 0.25947 L-phenylalanine + 0.41248 L-proline + 0.005829 phosphatidylserine + 0.017486 sphingomyelin betaine + 0.35261 L-valine => 20.6508 ADP + 20.6508 proton + 20.6508 hydrogenphosphate